Path2Models BMID000000141816: Methane metabolism
Organism: Streptococcus suis (strain P1/7)
23 reactions and 43 genes.
The model assigns no subsystems; reactions are grouped by the KEGG pathway of their KEGG reaction, so a group may be only a fragment of its pathway. Arrows are two-way because the pipeline did not curate directions.

1. D-fructose-1,6-bisphosphate D-glyceraldehyde-3-phosphate-lyase (glycerone-phosphate-forming), EC 4.1.2.13
   D-fructofuranose 1,6-bisphosphate(4-) <-> D-glyceraldehyde 3-phosphate + glycerone phosphate  (intracellular)
   Genes: SSU0312 or MetaCyc_GJDS_348_MONOMER

2. ATP:glycerone phosphotransferase, EC 2.7.1.29
   H(+) + ADP + glycerone phosphate <-> ATP + glycerone  (intracellular)
   Genes: SSU1747 or SSU1749 or SSU1750 or MetaCyc_GJDS_1706_MONOMER or MetaCyc_GJDS_1798_MONOMER or MetaCyc_GJDS_1799_MONOMER

3. ATP:D-fructose-6-phosphate 1-phosphotransferase, EC 2.7.1.11
   H(+) + D-fructofuranose 1,6-bisphosphate(4-) + ADP <-> ATP + beta-D-fructofuranose 6-phosphate(2-)  (intracellular)
   Genes: SSU0494 or MetaCyc_GJDS_550_MONOMER

4. D-Fructose-1,6-bisphosphate 1-phosphohydrolase, EC 3.1.3.11
   H2O + D-fructofuranose 1,6-bisphosphate(4-) <-> beta-D-fructofuranose 6-phosphate(2-) + phosphate  (intracellular)
   Genes: SSU0494 or MetaCyc_GJDS_1631_MONOMER

5. 3-Phosphoserine:2-oxoglutarate aminotransferase, EC 2.6.1.52
   2-oxoglutarate + O-phospho-L-serine <-> 3-phospho-hydroxypyruvate + L-glutamate  (intracellular)
   Genes: SSU0621 or MetaCyc_GJDS_672_MONOMER

6. 3-Phospho-D-glycerate:NAD+ 2-oxidoreductase, EC 1.1.1.95
   H(+) + NADH(2-) + 3-phospho-hydroxypyruvate <-> 3-phospho-D-glycerate + NAD(+)  (intracellular)
   Genes: SSU0623 or MetaCyc_GJDS_674_MONOMER

7. 2-Phospho-D-glycerate 2,3-phosphomutase, EC 5.4.2.1, 5.4.2.4
   3-phospho-D-glycerate <-> 2-phospho-D-glycerate  (intracellular)
   Genes: SSU0277 or SSU0471 or SSU1451 or MetaCyc_GJDS_313_MONOMER or MetaCyc_GJDS_526_MONOMER or MetaCyc_GJDS_1500_MONOMER or MetaCyc_GJDS_1873_MONOMER

8. 2-phospho-D-glycerate hydro-lyase (phosphoenolpyruvate-forming), EC 4.2.1.11
   H2O + phosphoenolpyruvate <-> 2-phospho-D-glycerate  (intracellular)
   Genes: SSU1320 or MetaCyc_GJDS_1369_MONOMER

9. ATP:(R)-glycerate 2-phosphotransferase, EC 2.7.1.165, 2.7.1.31
   H(+) + 2-phospho-D-glycerate + ADP <-> D-glycerate + ATP  (intracellular)
   Genes: MetaCyc_GJDS_1371_MONOMER

10. Formate:NAD+ oxidoreductase, EC 1.2.1.2
   formate + NAD(+) <-> NADH(2-) + CO(2)  (intracellular)
   Genes: MetaCyc_GJDS_674_MONOMER

11. phosphate:oxaloacetate carboxy-lyase (adding phosphate;phosphoenolpyruvate-forming), EC 4.1.1.31
   H(+) + oxaloacetate + phosphate <-> CO(2) + H2O + phosphoenolpyruvate  (intracellular)
   Genes: SSU0479

12. pyruvate:ferredoxin 2-oxidoreductase (CoA-acetylating), EC 1.2.7.-, 1.2.7.1
   H(+) + CO(2) + reduced ferredoxin + acetyl-CoA(4-) <-> CoA + oxidized ferredoxin + pyruvate  (intracellular)
   Genes: SSU0191 or SSU0667 or SSU1634 or SSU1635 or SSU1636 or SSU1637

13. ATP:pyruvate,water phosphotransferase, EC 2.7.9.2
   H2O + pyruvate + ATP <-> 2 H(+) + AMP + phosphoenolpyruvate + phosphate  (intracellular)
   Genes: SSU0495

14. (S)-malate:NAD+ oxidoreductase, EC 1.1.1.299, 1.1.1.37, 1.1.1.38
   H(+) + NADH(2-) + oxaloacetate <-> NAD(+) + (S)-malate  (intracellular)
   Genes: MetaCyc_GJDS_977_MONOMER

15. (S)-Malate:CoA ligase (ADP-forming), EC 6.2.1.9
   CoA + ATP + (S)-malate <-> (S)-malyl-CoA + ADP + phosphate  (intracellular)

16. (3S)-3-carboxy-3-hydroxypropanoyl-CoA glyoxylate-lyase (acetyl-CoA-forming), EC 4.1.3.24
   acetyl-CoA(4-) + glyoxylate <-> (S)-malyl-CoA  (intracellular)

17. O-phospho-L-serine phosphohydrolase, EC 3.1.3.2, 3.1.3.26, 3.1.3.3, 3.1.3.8
   H2O + O-phospho-L-serine <-> L-serine + phosphate  (intracellular)
   Genes: SSU1325 or MetaCyc_GJDS_1374_MONOMER

18. 5,10-Methylenetetrahydrofolate:glycine hydroxymethyltransferase, EC 2.1.2.1
   (6R)-5,10-methylenetetrahydrofolate + H2O + glycine <-> L-serine + (6S)-5,6,7,8-tetrahydrofolate  (intracellular)
   Genes: SSU0794 or MetaCyc_GJDS_773_MONOMER or MetaCyc_GJDS_846_MONOMER

19. 5,10-methylenetetrahydromethanopterin:glycine hydroxymethyltransferase, EC 2.1.2.-, 2.1.2.1
   H2O + glycine + 5,10-methylenetetrahydromethanopterin(3-) <-> L-serine + 5,6,7,8-tetrahydromethanopterin(3-)  (intracellular)
   Genes: SSU0794

20. L-Serine:glyoxylate aminotransferase, EC 2.6.1.45
   L-serine + glyoxylate <-> glycine + 3-hydroxypyruvate  (intracellular)
   Genes: SSU0794

21. acetyl-CoA:phosphate acetyltransferase, EC 2.3.1.8
   CoA + acetyl phosphate(2-) <-> acetyl-CoA(4-) + phosphate  (intracellular)
   Genes: SSU0913 or MetaCyc_GJDS_963_MONOMER

22. ATP:acetate phosphotransferase, EC 2.7.2.1, 2.7.2.15
   acetyl phosphate(2-) + ADP <-> acetate + ATP  (intracellular)
   Genes: SSU0134 or MetaCyc_GJDS_168_MONOMER

23. S-(hydroxymethyl)glutathione synthase, EC 4.4.1.22
   formaldehyde + glutathione <-> S-(hydroxymethyl)glutathione(1-)  (intracellular)